Cardiolipin Biosynthesis CL(a-13:0/i-15:0/18:0/20:0) (SMP0396030)

Organism: Homo sapiens
Category: Metabolite Pathway / Metabolic

Description
Cardiolipin (CL) is an important component of the inner mitochondrial membrane where it constitutes about 20% of the total lipid composition. It is essential for the optimal function of numerous enzymes that are involved in mitochondrial energy metabolism (Wikipedia). Cardiolipin biosynthesis occurs mainly in the mitochondria, but there also exists an alternative synthesis route for CDP-diacylglycerol that takes place in the endoplasmic reticulum. This second route may supplement this pathway. All membrane-localized enzymes are coloured dark green in the image. First, dihydroxyacetone phosphate (or glycerone phosphate) from glycolysis is used by the cytosolic enzyme glycerol-3-phosphate dehydrogenase [NAD(+)] to synthesize sn-glycerol 3-phosphate. Second, the mitochondrial outer membrane enzyme glycerol-3-phosphate acyltransferase esterifies an acyl-group to the sn-1 position of sn-glycerol 3-phosphate to form 1-acyl-sn-glycerol 3-phosphate (lysophosphatidic acid or LPA). Third, the enzyme 1-acyl-sn-glycerol-3-phosphate acyltransferase converts LPA into phosphatidic acid (PA or 1,2-diacyl-sn-glycerol 3-phosphate) by esterifying an acyl-group to the sn-2 position of the glycerol backbone. PA is then transferred to the inner mitochondrial membrane to continue cardiolipin synthesis. Fourth, magnesium-dependent phosphatidate cytidylyltransferase catalyzes the conversion of PA into CDP-diacylglycerol. Fifth, CDP-diacylglycerol--glycerol-3-phosphate 3-phosphatidyltransferase synthesizes phosphatidylglycerophosphate (PGP). Sixth, phosphatidylglycerophosphatase and protein-tyrosine phosphatase dephosphorylates PGP to form phosphatidylglycerol (PG). Last, cardiolipin synthase catalyzes the synthesis of cardiolipin by transferring a phosphatidyl group from a second CDP-diacylglycerol to PG. It requires a divalent metal cation cofactor.

Proteins
Glycerol-3-phosphate dehydrogenase [NAD(+)], cytoplasmic (GPD1, P21695); 1-Acyl-sn-glycerol-3-phosphate acyltransferase epsilon (AGPAT5, Q9NUQ2); Phosphatidate cytidylyltransferase 2 (CDS2, O95674); CDP-diacylglycerol--glycerol-3-phosphate 3-phosphatidyltransferase, mitochondrial (PGS1, Q32NB8); Phosphatidylglycerophosphatase and protein-tyrosine phosphatase 1 (PTPMT1, Q8WUK0); Cardiolipin synthase (CRLS1, Q9UJA2); Glycerol-3-phosphate acyltransferase

Genes in the diagram
GPAM

Metabolites
Anteisotridecanoyl-CoA; CDP-DG(18:0/20:0); CDP-DG(a-13:0/i-15:0); Coenzyme A; Cytidine monophosphate; Cytidine triphosphate; Dihydroxyacetone phosphate; Glycerol 3-phosphate; Hydrogen Ion; Isopentadecanoyl-CoA; LysoPA(a-13:0/0:0); NAD; NADH; PA(a-13:0/i-15:0); PG(16:0/16:0); PGP(a-13:0/i-15:0); Phosphate; Pyrophosphate; Water

Reactions among these elements
1. Dihydroxyacetone phosphate + NADH => Glycerol 3-phosphate + NAD; catalysed by Glycerol-3-phosphate dehydrogenase [NAD(+)], cytoplasmic (GPD1)
2. Anteisotridecanoyl-CoA + Glycerol 3-phosphate => Coenzyme A + LysoPA(a-13:0/0:0); catalysed by Glycerol-3-phosphate acyltransferase (GPAM)
3. LysoPA(a-13:0/0:0) + Isopentadecanoyl-CoA => PA(a-13:0/i-15:0) + Coenzyme A; catalysed by 1-Acyl-sn-glycerol-3-phosphate acyltransferase epsilon (AGPAT5)
4. Cytidine triphosphate + PA(a-13:0/i-15:0) => Pyrophosphate + CDP-DG(a-13:0/i-15:0); catalysed by Phosphatidate cytidylyltransferase 2 (CDS2)
5. CDP-DG(a-13:0/i-15:0) + Glycerol 3-phosphate => PGP(a-13:0/i-15:0) + Cytidine monophosphate; catalysed by CDP-diacylglycerol--glycerol-3-phosphate 3-phosphatidyltransferase, mitochondrial (PGS1)

References
PMID 16678169, PMID 21173190, PMID 22409430, PMID 18238778, PMID 16460752, PMID 24549054, PMID 7772607, PMID 14702039, PMID 17974005